A KEGG organism pathway
Organism: Methanosarcina mazei Tuc01 (Prokaryotes > Archaea > Methanobacteriota > Methanosarcina)
Projected from a reference pathway through KEGG orthologs, so not all of it need apply to this organism.
Only part of this genome's gene assignments is listed here.

## Reaction sequence 1 (genes listed for only part of it)
Step 1: D-Galactose => alpha-D-Galactose. Reaction R10619.
Step 2: alpha-D-Galactose => alpha-D-Galactose 1-phosphate. Reaction R01092.
Step 3: alpha-D-Galactose 1-phosphate + UDP-glucose <=> UDP-alpha-D-galactose + D-Glucose 1-phosphate. UDP-glucose + alpha-D-Galactose 1-phosphate <=> D-Glucose 1-phosphate + UDP-alpha-D-galactose (R00955, EC 2.7.7.12). Catalysed by UDPglucose--hexose-1-phosphate uridylyltransferase: MmTuc01_0592.
Step 4: UDP-alpha-D-galactose <=> UDP-glucose. UDP-glucose <=> UDP-alpha-D-galactose (R00291, EC 5.1.3.2). Catalysed by UDP-glucose 4-epimerase: MmTuc01_1180, MmTuc01_1213.

## Further reactions
  D-Glucose 1-phosphate <=> UDP-glucose. UTP + D-Glucose 1-phosphate <=> Diphosphate + UDP-glucose (R00289, EC 2.7.7.9). Catalysed by UTP--glucose-1-phosphate uridylyltransferase: MmTuc01_1179.
  D-Glucose 1-phosphate <=> alpha-D-Glucose 6-phosphate (R00959, EC 5.4.2.2). Catalysed by phosphomannomutase / phosphoglucomutase: MmTuc01_1580.

The pathway described above: Galactose metabolism - Methanosarcina mazei Tuc01
KEGG pathway mmaz00052
Class: Metabolism > Carbohydrate metabolism
